One subsystem of iRHx_blood_KO_pdh.smbl (St659/SodalisFBAEvolution), a genome-scale metabolic model of an organism or community that the file does not name: 8 reactions.
The model file names no subsystems; reactions are grouped by the subsystem or pathway that their identifiers have in BiGG, VMH, KEGG or MetaCyc, so a group may be only a fragment of its pathway.

1. S-adenosylhomocysteine nucleosidase, EC 3.2.2.9
   S-Adenosyl-L-homocysteine + H2O => Adenine + S-Ribosyl-L-homocysteine  (cytosol)

2. S-ribosylhomocysteine cleavage enzyme, EC 4.4.1.21
   S-Ribosyl-L-homocysteine => 4,5-dihydroxy-2,3-pentanedione + L-Homocysteine  (cytosol)

3. Methionine synthase, EC 2.1.1.13
   5-Methyltetrahydrofolate + L-Homocysteine => H+ + L-Methionine + 5,6,7,8-Tetrahydrofolate  (cytosol)

4. Methionine adenosyltransferase, EC 2.5.1.6
   ATP C10H12N5O13P3 + H2O + L-Methionine => S-Adenosyl-L-methionine + Phosphate + Diphosphate  (cytosol)

5. Homoserine O-succinyltransferase, EC 2.3.1.46
   L-Homoserine + Succinyl-CoA => CoA + O-Succinyl-L-homoserine  (cytosol)

6. O-succinylhomoserine lyase (L-cysteine), EC 2.5.1.48
   L-Cysteine + O-Succinyl-L-homoserine => L-Cystathionine + H+ + Succinate  (cytosol)

7. Cystathionine b-lyase, EC 4.4.1.8
   L-Cystathionine + H2O => L-Homocysteine + Ammonium + Pyruvate  (cytosol)

8. L-methionine-S-oxide reductase, EC 1.8.4.13, 1.8.4.14
   L-Methionine Sulfoxide + Reduced thioredoxin => H2O + L-Methionine + Oxidized thioredoxin  (cytosol)

Subsystem: Methionine Metabolism